Organism: Saccharomyces cerevisiae
Category: Metabolic

## Description
The biosynthesis of cardiolipin (CL) begins in the endoplasmic reticulum. Glycerone phosphate interacts with an NADPH resulting in the release of NADP and glycerol 3-phosphate. Glycerol 3-phosphate reacts with glycerol-3-phosphate O-acyltransferase resulting in the release of 1-acyl-sn-glycerol 3-phosphate (lysophosphatidic acid or LysoPA). The resulting compound reacts with an acyl-CoA via lysophosphatidate acyltransferase, resulting in the release of a phosphatidic acid (PA or 1,2-diacyl-sn-glycerol 3-phosphate). Phosphatidic acid is transported to the mitochondrial outer membrane. Once in, it gets transported into the mitochondrial inner membrane. The phosphatidic acid reacts with cytidine triphosphate through a phosphatidate cytidyltransferase resulting in the release of a CDP-diacylglycerol (CDP-DG). The resulting compound reacts with a glycerol 3-phosphate through a CDP-diacylglycerol-glycerol-3-phosphate 3-phosphatidyltransferase resulting in the release of cytidine monophosphate and phosphatidylglycerophosphate (PGP). PGP reacts with phosphatidylglycerophosphatase GEP4 resulting in the release of phosphatidylglycerol (PG). PG reacts with a CDP-DG through a cardiolipin synthase resulting in the release of CL and cytidine monophosphate. Cardiolipin remodelling begins with the removal of an acyl chain to form 1-monolysocardiolipin (1-MLCL) via the lipase Cld1p. This is followed by the enzyme Taz1p transferring an acyl chain from a phospholipid (e.g. phosphatidylcholine) to reform cardiolipin.

## Steps
1. Hydrogen Ion + Glycerone phosphate + NADPH => NADP + Glycerol 3-phosphate
2. (2E)-Hexadecenoyl-CoA + Glycerol 3-phosphate => Coenzyme A + 1-palmitoylglycerol 3-phosphate; enzyme: Glycerol-3-phosphate O-acyltransferase (GPT2, SCT1)
3. Palmityl-CoA + 1-palmitoylglycerol 3-phosphate => Coenzyme A + PA(14:0/14:0); enzyme: oleoyl-CoA: lysophosphatidate acyltransferase (LOA1, ALE1, TGL4, SLC1, TGL5)
4. Transport: PA(14:0/14:0) [Mitochondrial Outer Membrane] => PA(14:0/14:0) [Inner Membrane]; transporter: Ups1/Mdm35p heterodimer (UPS1, MDM35)
5. Transport: PA(14:0/14:0) [Endoplasmic Reticulum] => PA(14:0/14:0) [Mitochondrial Outer Membrane]; transporter: ERMES COMPLEX (MMM1, MDM12, MDM10, MDM34)
6. PA(14:0/14:0) + Cytidine triphosphate + Hydrogen Ion => CDP-DG(14:0/14:0) + Pyrophosphate; enzyme: Phosphatidate cytidylyltransferase (CDS1, TAM41); EC 2.7.7.41
7. CDP-DG(14:0/14:0) + Glycerol 3-phosphate => Cytidine monophosphate + Hydrogen Ion + PGP(14:0/14:0); enzyme: CDP-diacylglycerol--glycerol-3-phosphate 3-phosphatidyltransferase (PGS1); EC 2.7.8.5
8. Water + PGP(14:0/14:0) => PG(14:0/14:0) + Phosphate; enzyme: Phosphatidylglycerophosphatase GEP4, mitochondrial (GEP4); EC 3.1.3.27
9. CDP-DG(18:1(9Z)/20:1(11Z)) + PG(14:0/14:0) => Cytidine monophosphate + CL(14:0/14:0/18:1(9Z)/20:1(11Z)) + Hydrogen Ion; enzyme: Cardiolipin synthase (CMP-forming) (CRD1); EC 2.7.8.41
10. CL(14:0/14:0/18:1(9Z)/20:1(11Z)) => CL(14:0/14:0/18:1(9Z)/20:1(11Z)) (the change is not specified)
11. CL(14:0/14:0/18:1(9Z)/20:1(11Z)) => 1-MLCL(0:0/14:0/14:0/18:1(9Z)); enzyme: lipase Cldp1 (CENPK1137D_3078)
12. 1-MLCL(0:0/14:0/14:0/18:1(9Z)) => 2-MLCL(14:0/14:0/18:1(9Z)/0:0)
13. 2-MLCL(14:0/14:0/18:1(9Z)/0:0) => 2-MLCL(14:0/14:0/18:1(9Z)/0:0) (the change is not specified)
14. 2-MLCL(14:0/14:0/18:1(9Z)/0:0) => CL(14:0/14:0/18:1(9Z)/20:1(11Z)); enzyme: transacylase Taz1p (CENPK1137D_1833)

## Proteins
Glycerol-3-phosphate O-acyltransferase 2 (GPT2, P36148); Glycerol-3-phosphate O-acyltransferase 1 (SCT1, P32784); acyl-CoA:lyso-phospholipid acyltransferase (ALE1, Q08548); Probable 1-acyl-sn-glycerol-3-phosphate acyltransferase (SLC1, P33333); Lipase 4 (TGL4, P36165); Lysophosphatidic acid:oleoyl-CoA acyltransferase 1 (LOA1, Q06508); Lipase 5 (TGL5, Q12043); CDP-diacylglycerol--glycerol-3-phosphate 3-phosphatidyltransferase (PGS1, P25578); Phosphatidate cytidylyltransferase, mitochondrial (TAM41, P53230); Phosphatidylglycerophosphatase GEP4, mitochondrial (GEP4, P38812); Protein UPS1, mitochondrial (UPS1, Q05776); Mitochondrial distribution and morphology protein 34 (MDM34, P53083); Phosphatidate cytidylyltransferase (CDS1, P38221); Mitochondrial distribution and morphology protein 35 (MDM35, O60200); Maintenance of mitochondrial morphology protein 1 (MMM1, P41800); Mitochondrial distribution and morphology protein 10 (MDM10, P18409); Mitochondrial distribution and morphology protein 12 (MDM12, Q92328); Cardiolipin synthase (CMP-forming) (CRD1, Q07560); lipase Cldp1 (CENPK1137D_3078, N1P9W4); transacylase Taz1p (CENPK1137D_1833, N1NWI7)

## Metabolites
(2E)-Hexadecenoyl-CoA; 1-MLCL(0:0/14:0/14:0/18:1(9Z)); 1-palmitoylglycerol 3-phosphate; 2-MLCL(14:0/14:0/18:1(9Z)/0:0); CDP-DG(14:0/14:0); CDP-DG(18:1(9Z)/20:1(11Z)); CL(14:0/14:0/18:1(9Z)/20:1(11Z)); Coenzyme A; Cytidine monophosphate; Cytidine triphosphate; Glycerol 3-phosphate; Glycerone phosphate; Hydrogen Ion; NADP; NADPH; PA(14:0/14:0); PG(14:0/14:0); PGP(14:0/14:0); Palmityl-CoA; Phosphate; Pyrophosphate; Water

Pathway: Cardiolipin Biosynthesis CL(14:0/14:0/18:1(9Z)/20:1(11Z)) (SMP0007379, PW008237)